One subsystem of AGORA2 Bacillus atrophaeus C89, a genome-scale metabolic model of Bacillus atrophaeus C89, version 2.01: 4 reactions and 14 genes.

reaction | equation | compartment | EC | gene rule | PMID
7alpha,12alpha-dihydroxy-3-oxochol-4-enoate hydro-lyase | 7alpha,12alpha-Dihydroxy-3-oxochol-4-enoate <=> H2O + 12alpha-Hydroxy-3-oxochola-4,6-dienoate | cytosol | - | WP_003326874.1 | -
Glycodeoxycholate hydrolysis by bile salt hydrolase (EC 3.5.1.24) | Glycodeoxycholic Acid + H2O => deoxycholic acid + Glycine + H+ | extracellular space | - | WP_003326015.1 or WP_003328809.1 or UY9_RS18930 or UY9_RS02825 or WP_003327472.1 or WP_003325300.1 or UY9_RS03420 or WP_003326700.1 or WP_003327425.1 or UY9_RS01745 or UY9_RS08570 | -
rxn03289 | 3alpha,7alpha,12alpha,24-Tetrahydroxy-5beta-cholestanoyl-CoA + NAD+ <=> 3alpha,7alpha,12alpha-trihydroxy-24-oxo-5beta-cholestan-26-oyl-CoA(4-) + H+ + NADH | cytosol | - | WP_003327006.1 or UY9_RS09895 | -
Taurodeoxycholate hydrolysis by bile salt hydrolase (EC 3.5.1.24) | H2O + Taurodeoxycholic acid => deoxycholic acid + Taurine | extracellular space | - | WP_003327472.1 or UY9_RS18930 or UY9_RS02825 or WP_003328809.1 or WP_003326015.1 or UY9_RS01745 or UY9_RS08570 or WP_003326700.1 or WP_003327425.1 or UY9_RS03420 or WP_003325300.1 | -

Subsystem: Bile acid metabolism